One subsystem of Path2Models BMID000000141216, a genome-scale metabolic model of Sulfurimonas denitrificans (strain ATCC 33889 / DSM 1251): 26 reactions and 38 genes.
The model assigns no subsystems; reactions are grouped by the KEGG pathway of their KEGG reaction, so a group may be only a fragment of its pathway. Arrows are two-way because the pipeline did not curate directions.

reaction | equation | compartment | EC | gene rule | PMID
oxalosuccinate carboxy-lyase (2-oxoglutarate-forming) | H(+) + oxalatosuccinate(3-) <-> CO(2) + 2-oxoglutarate | intracellular | 1.1.1.41, 1.1.1.42, 4.1.1.- | Suden_1047 or MetaCyc_GH9P_1089_MONOMER | -
2-oxoglutarate:ferredoxin oxidoreductase (decarboxylating) | 2 H(+) + CO(2) + 2 reduced ferredoxin + succinyl-CoA(5-) <-> CoA + 2 oxidized ferredoxin + 2-oxoglutarate | intracellular | 1.2.7.3 | Suden_1052 or Suden_1053 or Suden_1054 or Suden_1055 | -
Isocitrate:NAD+ oxidoreductase (decarboxylating) | NAD(+) + isocitrate(3-) <-> NADH(2-) + CO(2) + 2-oxoglutarate | intracellular | 1.1.1.286, 1.1.1.41 | Suden_1047 | -
R00621 | 2 H(+) + 2-oxoglutarate + Thiamine diphosphate <-> CO(2) + 3-Carboxy-1-hydroxypropyl-ThPP | intracellular | 1.2.4.2 | Suden_1052 or Suden_1053 or Suden_1054 or Suden_1055 | -
R03316 | [Dihydrolipoyllysine-residue succinyltransferase] S-succinyldihydrolipoyllysine + Thiamine diphosphate <-> 3-Carboxy-1-hydroxypropyl-ThPP + Enzyme N6-(lipoyl)lysine | intracellular | 1.2.4.2 | Suden_1052 or Suden_1053 or Suden_1054 or Suden_1055 | -
enzyme N6-(dihydrolipoyl)lysine:NAD+ oxidoreductase | H(+) + NADH(2-) + Enzyme N6-(lipoyl)lysine <-> dihydrolipoylprotein + NAD(+) | intracellular | 1.8.1.4 | Suden_1052 or Suden_1053 or Suden_1054 or Suden_1055 or Suden_0096 or Suden_0097 or Suden_0098 or Suden_0099 | -
succinyl-CoA:enzyme N6-(dihydrolipoyl)lysine S-succinyltransferase | dihydrolipoylprotein + succinyl-CoA(5-) <-> CoA + [Dihydrolipoyllysine-residue succinyltransferase] S-succinyldihydrolipoyllysine | intracellular | 2.3.1.61 | Suden_1052 or Suden_1053 or Suden_1054 or Suden_1055 | -
acetyl-CoA:enzyme N6-(dihydrolipoyl)lysine S-acetyltransferase | dihydrolipoylprotein + acetyl-CoA(4-) <-> CoA + [Dihydrolipoyllysine-residue acetyltransferase] S-acetyldihydrolipoyllysine | intracellular | 2.3.1.12 | Suden_0096 or Suden_0097 or Suden_0098 or Suden_0099 | -
R03270 | H(+) + [Dihydrolipoyllysine-residue acetyltransferase] S-acetyldihydrolipoyllysine + Thiamine diphosphate <-> 2-Hydroxyethyl-ThPP + Enzyme N6-(lipoyl)lysine | intracellular | 1.2.4.1 | Suden_0096 or Suden_0097 or Suden_0098 or Suden_0099 | -
pyruvate:thiamin diphosphate acetaldehydetransferase (decarboxylating) | H(+) + H(+) + pyruvate + Thiamine diphosphate <-> CO(2) + 2-Hydroxyethyl-ThPP | intracellular | 1.2.4.1, 2.2.1.6, 4.1.1.1 | Suden_1140 or Suden_1141 or Suden_0096 or Suden_0097 or Suden_0098 or Suden_0099 | -
ATP:oxaloacetate carboxy-lyase (transphosphorylating;phosphoenolpyruvate-forming) | CO(2) + ADP + phosphoenolpyruvate <-> ATP + oxaloacetate | intracellular | 4.1.1.49 | Suden_1696 or MetaCyc_GH9P_1749_MONOMER | -
acetyl-CoA:oxaloacetate C-acetyltransferase [(pro-S)-carboxymethyl-forming, ADP-phosphorylating] | CoA + citrate + ATP <-> acetyl-CoA(4-) + oxaloacetate + ADP + phosphate | intracellular | 2.3.3.8, 4.1.3.6 | Suden_0570 or Suden_0571 or Suden_2100 or Suden_1111 or MetaCyc_GH9P_591_MONOMER or MetaCyc_GH9P_592_MONOMER | -
pyruvate:ferredoxin 2-oxidoreductase (CoA-acetylating) | H(+) + CO(2) + reduced ferredoxin + acetyl-CoA(4-) <-> CoA + oxidized ferredoxin + pyruvate | intracellular | 1.2.7.-, 1.2.7.1 | Suden_0096 or Suden_0097 or Suden_0098 or Suden_0099 | -
Pyruvate:carbon-dioxide ligase (ADP-forming) | pyruvate + ATP + bicarbonate <-> H(+) + oxaloacetate + ADP + phosphate | intracellular | 6.4.1.1 | Suden_0622 or Suden_1259 or Suden_1258 or Suden_1260 or MetaCyc_GH9P_1307_MONOMER or MetaCyc_GH9P_1308_MONOMER | -
acetyl-CoA:oxaloacetate C-acetyltransferase (thioester-hydrolysing) | H2O + acetyl-CoA(4-) + oxaloacetate <-> H(+) + CoA + citrate | intracellular | 2.3.3.1, 2.3.3.3, 4.1.3.7 | Suden_2100 or Suden_0570 or Suden_0571 or Suden_1111 or MetaCyc_GH9P_2159_MONOMER | -
citrate hydro-lyase (cis-aconitate-forming) | H2O + cis-aconitate(3-) <-> citrate | intracellular | 4.2.1.3, 4.2.1.4 | Suden_1040 or MetaCyc_GH9P_1082_MONOMER | -
(S)-malate:NAD+ oxidoreductase | H(+) + NADH(2-) + oxaloacetate <-> NAD(+) + (S)-malate | intracellular | 1.1.1.299, 1.1.1.37, 1.1.1.38 | Suden_1048 or MetaCyc_GH9P_1090_MONOMER | -
(S)-malate hydro-lyase (fumarate-forming) | H2O + fumarate(2-) <-> (S)-malate | intracellular | 4.2.1.2 | Suden_1049 or MetaCyc_GH9P_1091_MONOMER | -
GTP:oxaloacetate carboxy-lyase (adding GTP;phosphoenolpyruvate-forming) | H(+) + oxaloacetate + GTP <-> CO(2) + GDP(2-) + phosphoenolpyruvate | intracellular | 4.1.1.32 | Suden_1696 | -
ITP:oxaloacetate carboxy-lyase (adding ITP; phosphoenolpyruvate-forming) | H(+) + CO(2) + phosphoenolpyruvate + IDP <-> ITP(3-) + oxaloacetate | intracellular | 4.1.1.32, 4.1.1.49 | Suden_1696 | -
Succinate:CoA ligase (IDP-forming) | H(+) + phosphate + IDP + succinyl-CoA(5-) <-> CoA + succinate(2-) + ITP(3-) | intracellular | 6.2.1.4 | Suden_1050 or Suden_1051 | -
Succinate:CoA ligase (ADP-forming) | ADP + phosphate + succinyl-CoA(5-) <-> CoA + succinate(2-) + ATP | intracellular | 6.2.1.4, 6.2.1.5 | Suden_1050 or Suden_1051 | -
Succinate:CoA ligase (GDP-forming) | H(+) + CoA + succinate(2-) + GTP <-> GDP(2-) + phosphate + succinyl-CoA(5-) | intracellular | 6.2.1.4 | Suden_1050 or Suden_1051 | -
Succinate:ubiquinone oxidoreductase | succinate(2-) + Ubiquinone <-> Ubiquinol + fumarate(2-) | intracellular | 1.3.5.1 | Suden_1028 or Suden_1029 or Suden_1030 | -
Isocitrate:NADP+ oxidoreductase | H(+) + oxalatosuccinate(3-) + NADPH <-> NADP(+) + isocitrate(3-) | intracellular | 1.1.1.42 | Suden_1047 | -
isocitrate hydro-lyase (cis-aconitate-forming) | H2O + cis-aconitate(3-) <-> isocitrate(3-) | intracellular | 4.2.1.3 | Suden_1040 | -

Genes: Suden_1696, MetaCyc_GH9P_1749_MONOMER, Suden_0096, Suden_0097, Suden_0098, Suden_0099, Suden_1052, Suden_1053, Suden_1054, Suden_1055, Suden_1050, Suden_1051, Suden_1047, MetaCyc_GH9P_1089_MONOMER, Suden_0570, Suden_0571, Suden_2100, Suden_1111, MetaCyc_GH9P_591_MONOMER, MetaCyc_GH9P_592_MONOMER, Suden_1049, MetaCyc_GH9P_1091_MONOMER, Suden_1040, MetaCyc_GH9P_1082_MONOMER, MetaCyc_GH9P_2159_MONOMER, Suden_1048, MetaCyc_GH9P_1090_MONOMER, Suden_0622, Suden_1259, Suden_1258, Suden_1260, MetaCyc_GH9P_1307_MONOMER, MetaCyc_GH9P_1308_MONOMER, Suden_1140, Suden_1141, Suden_1028, Suden_1029, Suden_1030

Subsystem: Citrate cycle (TCA cycle)